Path2Models BMID000000142110: Lysine biosynthesis
Organism: Aggregatibacter actinomycetemcomitans D7S-1
13 reactions and 10 genes.
The model assigns no subsystems; reactions are grouped by the KEGG pathway of their KEGG reaction, so a group may be only a fragment of its pathway. Arrows are two-way because the pipeline did not curate directions.

reaction | equation | compartment | EC | gene rule | PMID
ATP:L-aspartate 4-phosphotransferase | ATP + L-aspartate(1-) ⇌ 4-phosphonato-L-aspartic acid(2-) + ADP | intracellular | 2.7.2.4 | D7S_02004 | -
L-Aspartate-4-semialdehyde:NADP+ oxidoreductase (phosphorylating) | H(+) + 4-phosphonato-L-aspartic acid(2-) + NADPH ⇌ L-aspartate 4-semialdehyde + NADP(+) + phosphate | intracellular | 1.2.1.11 | D7S_01364 | -
L-Homoserine:NAD+ oxidoreductase | H(+) + NADH(2-) + L-aspartate 4-semialdehyde ⇌ L-homoserine zwitterion + NAD(+) | intracellular | 1.1.1.3 | D7S_02004 | -
L-homoserine:NADP+ oxidoreductase | H(+) + L-aspartate 4-semialdehyde + NADPH ⇌ L-homoserine zwitterion + NADP(+) | intracellular | 1.1.1.3 | D7S_02004 | -
2,3,4,5-Tetrahydrodipicolinate:NADP+ oxidoreductase | H(+) + NADPH + (S)-2,3-dihydrodipicolinate ⇌ (S)-2,3,4,5-tetrahydrodipicolinate(2-) + NADP(+) | intracellular | 1.3.1.26 | D7S_02390 | -
2,3,4,5-Tetrahydrodipicolinate:NAD+ oxidoreductase | H(+) + NADH(2-) + (S)-2,3-dihydrodipicolinate ⇌ (S)-2,3,4,5-tetrahydrodipicolinate(2-) + NAD(+) | intracellular | 1.3.1.26 | D7S_02390 | -
Succinyl-CoA:2,3,4,5-tetrahydropyridine-2,6-dicarboxylate N-succinyltransferase | H2O + (S)-2,3,4,5-tetrahydrodipicolinate(2-) + succinyl-CoA(5-) ⇌ CoA + L-2-succinylamino-6-oxoheptanedioate(3-) | intracellular | 2.3.1.117 | D7S_00302 | -
L-aspartate-4-semialdehyde hydro-lyase [adding pyruvate and cyclizing; (2S,4S)-4-hydroxy-2,3,4,5-tetrahydrodipicolinate-forming] | pyruvate + L-aspartate 4-semialdehyde ⇌ H(+) + H2O + (4S)-4-hydroxy-2,3,4,5-tetrahydro-(2S)-dipicolinate | intracellular | 4.3.3.-, 4.3.3.7 | D7S_02011 | -
UDP-N-acetylmuramoyl-L-alanyl-D-glutamyl-meso-2,6-diaminoheptanedioate:D-alanyl-D-alanine ligase(ADP-forming) | H(+) + UDP-N-acetylmuramoyl-L-alanyl-D-glutamyl-6-carboxy-L-lysyl-D-alanyl-D-alanine + ADP + phosphate ⇌ UDP-N-acetylmuramoyl-L-alanyl-D-gamma-glutamyl-meso-2,6-diaminoheptanedioate(4-) + ATP + D-alanyl-D-alanine | intracellular | 6.3.2.10, 6.3.2.15 | D7S_01477 | -
UDP-N-acetylmuramoyl-L-alanyl-D-glutamate:(L)-meso-2,6-diaminoheptanedioate gamma-ligase (ADP-forming) | H(+) + UDP-N-acetylmuramoyl-L-alanyl-D-gamma-glutamyl-meso-2,6-diaminoheptanedioate(4-) + ADP + phosphate ⇌ ATP + meso-2,6-diaminopimelic acid dizwitterion + UDP-N-acetylmuramoyl-L-alanyl-D-glutamate(4-) | intracellular | 6.3.2.13 | D7S_01476 | -
LL-2,6-Diaminoheptanedioate 2-epimerase | (2S,6S)-2,6-diaminopimelic acid dizwitterion ⇌ meso-2,6-diaminopimelic acid dizwitterion | intracellular | 5.1.1.7 | D7S_01358 | -
meso-2,6-diaminoheptanedioate carboxy-lyase (L-lysine-forming) | H(+) + meso-2,6-diaminopimelic acid dizwitterion ⇌ CO(2) + L-lysinium(1+) | intracellular | 4.1.1.20 | D7S_00886 | -
N-Succinyl-LL-2,6-diaminoheptanedioate amidohydrolase | succinate(2-) + (2S,6S)-2,6-diaminopimelic acid dizwitterion ⇌ N-(3-carboxylatopropionyl)-LL-2,6-diaminopimelate(2-) + H2O | intracellular | 3.5.1.18 | D7S_01491 | -

Genes: D7S_02004, D7S_01364, D7S_01477, D7S_02011, D7S_02390, D7S_00302, D7S_01491, D7S_01358, D7S_00886, D7S_01476